One subsystem of GCA_042849935.1 (dienerlab/2026_strain_course), a genome-scale metabolic model of an organism or community that the file does not name: 18 reactions and 5 genes.

- Phosphate + Adenosine ⇌ Adenine + Ribose 1-phosphate in the cytosol. Adenosine:phosphate alpha-D-ribosyltransferase (EC 2.4.2.1), encoded by BAABZL010000001_1_3324 or BAABZL010000001_1_5288.
- PRPP + Adenine → PPi + H+ + AMP in the cytosol. AMP:diphosphate phospho-D-ribosyltransferase (EC 2.4.2.7), encoded by BAABZL010000001_1_5466.
- Phosphate + Deoxyadenosine ⇌ Adenine + deoxyribose-1-phosphate in the cytosol. Deoxyadenosine:orthophosphate ribosyltransferase (EC 2.4.2.1), encoded by BAABZL010000001_1_3324 or BAABZL010000001_1_5288.
- Phosphate + Deoxyguanosine ⇌ Guanine + deoxyribose-1-phosphate in the cytosol. Deoxyguanosine:orthophosphate ribosyltransferase (EC 2.4.2.2, 2.4.2.4), encoded by BAABZL010000001_1_2415 or BAABZL010000001_1_3324 or BAABZL010000001_1_5288.
- PRPP + Guanine → PPi + H+ + GMP in the cytosol. GMP:diphosphate 5-phospho-alpha-D-ribosyltransferase (EC 2.4.2.22), encoded by BAABZL010000001_1_5466.
- Phosphate + Guanosine ⇌ Ribose 1-phosphate + Guanine in the cytosol. guanosine:phosphate alpha-D-ribosyltransferase (EC 2.4.2.1), encoded by BAABZL010000001_1_3324 or BAABZL010000001_1_5288.
- Phosphate + Inosine ⇌ Ribose 1-phosphate + HYXN in the cytosol. inosine:phosphate alpha-D-ribosyltransferase (EC 2.4.2.1), encoded by BAABZL010000001_1_3324 or BAABZL010000001_1_5288.
- PRPP + HYXN → PPi + H+ + IMP in the cytosol. IMP:diphosphate phospho-D-ribosyltransferase (EC 2.4.2.8), no gene assigned.
- Phosphate + Deoxyinosine ⇌ HYXN + deoxyribose-1-phosphate in the cytosol. Deoxyinosine:orthophosphate ribosyltransferase (EC 2.4.2.2, 2.4.2.4), encoded by BAABZL010000001_1_2415 or BAABZL010000001_1_3324 or BAABZL010000001_1_5288.
- Phosphate + Deoxyuridine ⇌ Uracil + deoxyribose-1-phosphate in the cytosol. deoxyuridine:orthophosphate 2-deoxy-D-ribosyltransferase (EC 2.4.2.2, 2.4.2.4), encoded by BAABZL010000001_1_2415 or BAABZL010000001_1_3324 or BAABZL010000001_1_5288.
- Phosphate + Nebularine ⇌ Ribose 1-phosphate + Purine in the cytosol. purine-nucleoside:phosphate ribosyltransferase (EC 2.4.2.1), encoded by BAABZL010000001_1_3324 or BAABZL010000001_1_5288.
- Phosphate + N-Ribosylnicotinamide → H+ + Ribose 1-phosphate + Nicotinamide in the cytosol. N-Ribosylnicotinamide:orthophosphate ribosyltransferase (EC 2.4.2.1), encoded by BAABZL010000001_1_3324 or BAABZL010000001_1_5288.
- Phosphate + Nicotinate D-ribonucleoside → H+ + Ribose 1-phosphate + Niacin in the cytosol. Nicotinate D-ribonucleoside:orthophosphate ribosyltransferase (EC 2.4.2.1), encoded by BAABZL010000001_1_3324 or BAABZL010000001_1_5288.
- Phosphate + Xanthosine → Ribose 1-phosphate + XAN in the cytosol. Xanthosine:orthophosphate ribosyltransferase (EC 2.4.2.1), encoded by BAABZL010000001_1_3324 or BAABZL010000001_1_5288.
- PRPP + XAN → PPi + H+ + XMP in the cytosol. XMP:pyrophosphate phosphoribosyltransferase (EC 2.4.2.22), encoded by BAABZL010000001_1_601.
- PRPP + Mercaptopurine ⇌ PPi + 6-Thioinosine 5'-monophosphate in the cytosol. 6-thioinosine 5'-monophosphate:diphosphate phospho-D-ribosyltransferase (EC 2.4.2.8), no gene assigned.
- PRPP + 6-Methylmercaptopurine → PPi + 6-Methylthioinosine-5'-monophosphate in the cytosol. 6-methylthiopurine 5'-monophosphate ribonucleotide:diphosphate phospho-D-ribosyltransferase (EC 2.4.2.8), no gene assigned.
- PRPP + Thioguanine ⇌ PPi + 6-Thioguanosine monophosphate in the cytosol. 6-thioguanosine monophosphate:diphosphate phospho-D-ribosyltransferase (EC 2.4.2.8), no gene assigned.

Subsystem: guanine and guanosine salvage